Exchange and demand reactions in Roseburia hominis A2 183
Subsystem of EMBL GEMs Roseburia hominis A2 183, a genome-scale metabolic model of Roseburia hominis A2 183. It holds 142 reactions.

Boundary reactions, extracellular space, both ways: (S)-Propane-1,2-diol; D-Glucose; H2O; 2',3'-Cyclic AMP; 2',3'-Cyclic CMP; 2',3'-Cyclic GMP; 2',3'-Cyclic UMP; H+; 2 Hydroxymethyl phenol; 2-Phosphoglycolate; L-Leucine; 3-Methylbutanoic acid; 3-Oxoadipate; 4-Aminobenzoate; L-Alanine; Chloride; L-Arabinose; L Arabinitol; 4-Aminobutanoate; Acetoacetate; Acetaldehyde; N-Acetyl-D-glucosamine; Acetate; Choline; N-Acetyl-D-mannosamine; Phosphate; Riboflavin; Ammonium; Adenine; D-Alanyl-D-alanine; D-Alanine; L-Glutamine; Glycine; L-Threonine; Cys-Gly; Maltose; Maltotriose; Amylose (n=300 repeat units, alpha-1,4-glc); D Arabinose; Fe3+; Arbutin; L-Lysine; L-Aspartate; Potassium; L-Proline; Cellobiose; Methanol; Alpha Methyl D glucoside; Beta Methylglucoside; Butyrate (n-C4:0); Benzoate; Calcium; 1,5-Diaminopentane; Magnesium; Mn2+; Co2+; Zinc; Succinate; Formate; Oxalate; CO2; Cytosine; Cu2+; O2; L-Glutamate; Cytidine; D-Serine; D-Galacturonate; Ethanol; H2; Fe2+; Folate; D-Fructose; Fumarate; D-Galactose; Reduced glutathione; D-Glucuronate; Beta-1,3/1,4-glucan (Barley, n=6, Glc beta1->3,4 Glc); Beta-1,3/1,4-glucan (Barley, n=4, Glc beta1->3,4 Glc); D-Glyceraldehyde; Glycine betaine; Glycolate; Glycogen (n=1500 repeat units) (glc alpha 1,4/6 glc); Glycerol; Oxidized glutathione; Hydrogen peroxide; Guanine; Hydrogen sulfide; Protoheme; 4-Hydroxyphenylacetate; Hydroquinone; Hypoxanthine; L-Isoleucine; Alpha L Arabinan; Lactose; L-alanine-L-glutamate; Laminaribiose; L-Lyxose; Maltotetraose; Two linked disacharide pentapeptide murein units (uncrosslinked, middle of chain); Two disacharide linked murein units, pentapeptide crosslinked tetrapeptide (A2pm->D-ala) (middle of chain); Two disacharide linked murein units, pentapeptide corsslinked tripeptide (A2pm->A2pm) (middle of chain); Three linked disacharide pentapeptide murein units (uncrosslinked, middle of chain); Three disacharide linked murein units (pentapeptide crosslinked tetrapeptide (A2pm->D-ala) tetrapeptide corsslinked tetrapeptide (A2pm->D-ala)) (middle of chain); Two disacharide linked murein units, tetrapeptide corsslinked tetrapeptide (A2pm->D-ala) (middle of chain); Three disacharide linked murein units (tetrapeptide crosslinked tetrapeptide (A2pm->D-ala) & tetrapeptide corsslinked tetrapeptide (A2pm->D-ala)) (middle of chain); Two linked disacharide pentapeptide and tetrapeptide murein units (uncrosslinked, middle of chain); Two linked disacharide tetrapeptide murein units (uncrosslinked, middle of chain); Two linked disacharide tetrapeptide and tripeptide murein units (uncrosslinked, middle of chain); Two linked disacharide pentapeptide and tripeptide murein units (uncrosslinked, middle of chain); Melibiose; Undecaprenyl-diphospho-N-acetylmuramoyl-(N-acetylglucosamine)-L-ala-D-glu-meso-2,6-diaminopimeloyl-D-ala-D-ala; Undecaprenyl diphosphate; Nitrous oxide; Nitrogen; NMN; Nitrite; Nitrate; Undecaprenyl diphosphate galactose-rhamnose-mannose-abequose-acetyl; Propionate (n-C3:0); Pyruvate; Sulfate; L-Valine; Raffinose; Spermidine; Urea; D-Ribose; L-Rhamnose; Salicin; D-Sorbitol; Sulfur; Sucrose; Toluene; Trehalose; Thiosulfate; Undecaprenyl phosphate; Uracil; Xylotriose; Xylobiose.

Boundary reactions, cytosol, leaves the system: 4-Hydroxy-benzyl alcohol; 5'-deoxyribose; 4-hydroxy-5-methyl-3(2H)-furanone.